Pathway: O-Antigen repeat unit biosynthesis - Escherichia coli clone D i14
KEGG pathway elc00542
Organism: Escherichia coli clone D i14 (Prokaryotes > Bacteria > Enterobacteria > Escherichia)
The steps and any description are KEGG's general ones. This genome's genes are matched to them by orthology.
Class: Metabolism > Glycan biosynthesis and metabolism

O-antigen is a repetitive glycan polymer synthesized as the most variable part in the lipopolysaccharide (LPS) biosynthesis (map00541). Structural diversity of O-antigen repeat units results from genetic diversity as summarized here for completely sequenced Escherichia coli genomes, many of which are for pathogenic strains.

## Genes
  rfe (i14_4297): undecaprenyl-phosphate [K02851; EC 2.7.8.33, 2.7.8.35]
